One subsystem of mcapsBath (ChristianLieven/memote-m-capsulatus), a genome-scale metabolic model of an organism or community that the file does not name: 19 reactions and 21 genes.
The model file names no subsystems; reactions are grouped by the subsystem or pathway that their identifiers have in BiGG, VMH, KEGG or MetaCyc, so a group may be only a fragment of its pathway.

- L-glutamine zwitterion + H2O + 5-phosphoribosyl diphosphate => L-glutamate + diphosphate(3-) + 5-phosphonato-D-ribosylaminium(1-) in the cytosol. Glutamine phosphoribosyldiphosphate amidotransferase (EC 2.4.2.14), encoded by MCA2489.
- 10-formyltetrahydrofolate(2-) + N(1)-(5-phospho-D-ribosyl)glycinamide(1-) => N(2)-formyl-N(1)-(5-phospho-D-ribosyl)glycinamide(2-) + H(+) + (6S)-5,6,7,8-tetrahydrofolate in the cytosol. Phosphoribosylglycinamide formyltransferase (EC 2.1.2.2), encoded by MCA2009 or MCA1747 or MCA2219.
- ATP + N(2)-formyl-N(1)-(5-phospho-D-ribosyl)glycinamide(2-) + L-glutamine zwitterion + H2O => ADP + 2-(Formamido)-N1-(5-prime-phosphoribosyl)acetamidine + L-glutamate + H(+) + phosphate in the cytosol. Phosphoribosylformylglycinamidine synthase (EC 6.3.5.3), encoded by MCA0673.
- ATP + 2-(Formamido)-N1-(5-prime-phosphoribosyl)acetamidine => ADP + 5-amino-1-(5-phosphonato-D-ribosyl)imidazol-3-ium + 2 H(+) + phosphate in the cytosol. Phosphoribosylaminoimidazole synthase (EC 6.3.3.1), encoded by MCA0373.
- 5-amino-1-(5-phosphonato-D-ribosyl)imidazol-3-ium + ATP + bicarbonate => 5-carboxylatoamino-1-(5-O-phosphonato-D-ribosyl)imidazole(3-) + ADP + H(+) + phosphate in the cytosol. Phosphoribosylaminoimidazole carboxylase (EC 6.3.4.18), encoded by MCA2529.
- 5-carboxylatoamino-1-(5-O-phosphonato-D-ribosyl)imidazole(3-) => 5-amino-1-(5-phosphonato-D-ribosyl)imidazole-4-carboxylate in the cytosol. Phosphoribosylaminoimidazole carboxylase (mutase rxn) (EC 5.4.99.18), encoded by MCA2530.
- 5-amino-1-(5-phosphonato-D-ribosyl)imidazole-4-carboxylate + L-aspartate(1-) + ATP => (2S)-2-[5-amino-1-(5-O-phosphonato-beta-D-ribosyl)imidazole-4-carboxamido]succinate + ADP + H(+) + phosphate in the cytosol. Phosphoribosylaminoimidazolesuccinocarboxamide synthase (EC 6.3.2.6), encoded by MCA0021.
- (2S)-2-[5-amino-1-(5-O-phosphonato-beta-D-ribosyl)imidazole-4-carboxamido]succinate <=> 5-amino-1-(5-phospho-D-ribosyl)imidazole-4-carboxamide(2-) + fumarate(2-) in the cytosol. Adenylosuccinate lyase (EC 4.3.2.2), encoded by MCA1784.
- 10-formyltetrahydrofolate(2-) + 5-amino-1-(5-phospho-D-ribosyl)imidazole-4-carboxamide(2-) => 5-formamido-1-(5-phospho-D-ribosyl)imidazole-4-carboxamide(2-) + (6S)-5,6,7,8-tetrahydrofolate in the cytosol. Phosphoribosylaminoimidazolecarboxamide formyltransferase (EC 2.1.2.3), encoded by MCA1747 or MCA2009 or MCA2219.
- 5-formamido-1-(5-phospho-D-ribosyl)imidazole-4-carboxamide(2-) => H2O + IMP(2-) in the cytosol. IMP cyclohydrolase (EC 2.1.2.3, 3.5.4.10), encoded by MCA1747.
- L-aspartate(1-) + GTP + IMP(2-) => N(6)-(1,2-dicarboxylatoethyl)-AMP(4-) + GDP(2-) + 2 H(+) + phosphate in the cytosol. Adenylosuccinate synthase (EC 6.3.4.4), encoded by MCA1978.
- H2O + IMP(2-) + NAD(+) => H(+) + NADH(2-) + 5'-xanthylate(2-) in the cytosol. IMP dehydrogenase (EC 1.1.1.205), encoded by MCA0291.
- ATP + L-glutamine zwitterion + H2O + 5'-xanthylate(2-) => AMP + L-glutamate + GMP(3-) + 2 H(+) + diphosphate(3-) in the cytosol. GMP synthase (EC 6.3.5.2), encoded by MCA0290.
- (S)-dihydroorotate + fumarate(2-) => orotate + succinate(2-) in the cytosol. Fumarate dependent DHORD (EC 1.3.98.1), encoded by MCA0768 or MCA1242.
- orotate + 5-phosphoribosyl diphosphate => orotidine 5'-phosphate(3-) + diphosphate(3-) in the cytosol. Orotate phosphoribosyltransferase (EC 2.4.2.10), encoded by MCA2740.
- H(+) + orotidine 5'-phosphate(3-) => CO(2) + UMP(2-) in the cytosol. Orotidine-5'-phosphate decarboxylase (EC 4.1.1.23), encoded by MCA1094.
- L-aspartate(1-) + carbamoyl phosphate(2-) => N-carbamoyl-L-aspartate(2-) + H(+) + phosphate in the cytosol. Aspartate carbamoyltransferase (EC 2.1.3.2), encoded by MCA2333.
- N-carbamoyl-L-aspartate(2-) + H(+) => (S)-dihydroorotate + H2O in the cytosol. Dihydroorotase (EC 3.5.2.3), encoded by MCA2075 or MCA2332.
- ATP + L-glutamine zwitterion + H2O + UTP (3-) => ADP + CTP(3-) + L-glutamate + 2 H(+) + phosphate in the cytosol. CTP synthase (glutamine) (EC 6.3.4.2), encoded by MCA2513.

Genes: MCA2489, MCA2009, MCA1747, MCA2219, MCA0373, MCA1784, MCA0021, MCA1978, MCA0291, MCA0290, MCA0673, MCA2529, MCA2530, MCA2333, MCA2075, MCA2332, MCA0768, MCA1242, MCA2740, MCA2513, MCA1094

Subsystem: Purine and Pyrimidine Biosynthesis